Reactions with no subsystem in Nitrosococcus halophilus (strain Nc4) (part 2 of 5)
Subsystem of Path2Models BMID000000141133, a genome-scale metabolic model of Nitrosococcus halophilus (strain Nc4). It holds 690 reactions and 482 genes.

- a 3R-hydroxy cis Δ7-tetradecenoyl-[acp] <=> a trans-Δ3-cis-Δ7-tetradecenoyl-[acp] + H2O in the intracellular. MNXR20966_i (EC 4.2.1.59), no gene assigned.
- H(+) + a trans-Δ3-cis-Δ7-tetradecenoyl-[acp] + NADPH <=> a cis-Δ7-tetradecenoyl-[acp] + NADP(+) in the intracellular. MNXR20967_i (EC 1.3.1.10), no gene assigned.
- a 3-oxo-cis-Δ9-hexadecenoyl-[acp] + CO(2) + holo-[acyl-carrier protein] <=> a cis-Δ7-tetradecenoyl-[acp] + a malonyl-[acp] in the intracellular. MNXR37316_i (EC 2.3.1.41), encoded by MetaCyc_GHH2_2756_MONOMER.
- a 3-oxo-cis-Δ7-tetradecenoyl-[acp] + CO(2) + holo-[acyl-carrier protein] <=> a cis-Δ5-dodecenoyl-[acp] + a malonyl-[acp] in the intracellular. MNXR37315_i (EC 2.3.1.41), encoded by MetaCyc_GHH2_2756_MONOMER or MetaCyc_GHH2_3157_MONOMER.
- H(+) + a trans-Δ3-cis-Δ5-dodecenoyl-[acp] + NADPH <=> a cis-Δ5-dodecenoyl-[acp] + NADP(+) in the intracellular. MNXR24132_i (EC 1.3.1.10), no gene assigned.
- H(+) + a cis,cis-delta11,29-3-oxo-C48:2-[acp] + NADPH <=> a cis,cis-delta11,29-3-hydroxy C48:2-[acp] + NADP(+) in the intracellular. MNXR64085_i (EC 1.1.1.100), encoded by MetaCyc_GHH2_3159_MONOMER.
- H(+) + a cis,cis-delta21,39-3-oxo-C58:2-[acp] + NADPH <=> a cis,cis-delta21,39-3-hydroxyC58:2-[acp] + NADP(+) in the intracellular. MNXR64074_i (EC 1.1.1.100), encoded by MetaCyc_GHH2_3159_MONOMER.
- H2O + aldehyde + NADP(+) <=> 2 H(+) + NADPH + fatty acid anion in the intracellular. aldehyde:NADP+ oxidoreductase (EC 1.2.1.4, 1.2.1.5), encoded by MetaCyc_GHH2_236_MONOMER or MetaCyc_GHH2_1455_MONOMER or MetaCyc_GHH2_1787_MONOMER or MetaCyc_GHH2_1939_MONOMER.
- H2O + monocarboxylic acid amide <=> H(+) + NH4(+) + fatty acid anion in the intracellular. Monocarboxylic acid amide amidohydrolase (EC 3.5.1.4), encoded by MetaCyc_GHH2_574_MONOMER.
- H2O + an N-acylated aliphatic-L-amino acid <=> fatty acid anion + an aliphatic L-amino acid in the intracellular. MNXR61872_i (EC 3.5.1.14), encoded by MetaCyc_GHH2_1395_MONOMER.
- H(+) + fatty acid anion + phosphate <=> acyl monophosphate + H2O in the intracellular. Acyl phosphate phosphohydrolase (EC 3.6.1.7), encoded by MetaCyc_GHH2_1092_MONOMER.
- H2O + N-acyl-L-aspartic acid <=> L-aspartate(1-) + fatty acid anion in the intracellular. N-Acyl-L-aspartate amidohydrolase (EC 3.5.1.15), encoded by MetaCyc_GHH2_1078_MONOMER or MetaCyc_GHH2_3833_MONOMER.
- H(+) + canavaninosuccinate + diphosphate(3-) + AMP <=> O-ureidohomoserine + ATP + L-aspartate(1-) in the intracellular. MNXR20784_i (EC 6.3.4.5), encoded by MetaCyc_GHH2_2821_MONOMER.
- H(+) + succinate(2-) + Iminoaspartate <=> L-aspartate(1-) + fumarate(2-) in the intracellular. MNXR55084_i (EC 1.4.3.-, 1.4.3.16), encoded by MetaCyc_GHH2_720_MONOMER.
- L-canavanine + fumarate(2-) <=> canavaninosuccinate in the intracellular. MNXR22505_i (EC 4.3.2.1), encoded by MetaCyc_GHH2_3992_MONOMER.
- succinate(2-) + L-glutamine residue <=> an ubiquinol + fumarate(2-) in the intracellular. MNXR64189_i (EC 1.3.5.1), encoded by MetaCyc_GHH2_714_MONOMER or MetaCyc_GHH2_716_MONOMER or MetaCyc_GHH2_717_MONOMER.
- 2 a reduced c-type cytochrome + L-glutamine residue <=> an ubiquinol + 2 ferricytochrome c in the intracellular. MNXR61449_i (EC 1.10.2.2), encoded by MetaCyc_GHH2_3912_MONOMER.
- H(+) + NADH(2-) + L-glutamine residue <=> an ubiquinol + NAD(+) in the intracellular. MNXR63912_i (EC 1.6.5.3, 1.6.5.9), encoded by MetaCyc_GHH2_2164_MONOMER or MetaCyc_GHH2_2171_MONOMER or MetaCyc_GHH2_2173_MONOMER or MetaCyc_GHH2_3739_MONOMER or MetaCyc_GHH2_3748_MONOMER.
- 4 H(+) + 2 H2O + 2 L-glutamine residue <=> 4 H(+) + 2 an ubiquinol + dioxygen in the intracellular. MNXR63906_i (EC 1.10.3.-), encoded by MetaCyc_GHH2_2177_MONOMER or MetaCyc_GHH2_2178_MONOMER.
- H2O + sarcosine + dioxygen <=> hydrogen peroxide + methylammonium + glyoxylate in the intracellular. sarcosine:oxygen oxidoreductase (deaminating) (EC 1.4.3.19), encoded by MetaCyc_GHH2_926_MONOMER or MetaCyc_GHH2_3536_MONOMER or MetaCyc_GHH2_3537_MONOMER or MetaCyc_GHH2_3538_MONOMER or MetaCyc_GHH2_3539_MONOMER.
- H(+) + 2-iminoacetate + H2O <=> NH4(+) + glyoxylate in the intracellular. MNXR62931_i (EC 1.4.3.19), no gene assigned.
- H2O + N-ethylglycine zwitterion + dioxygen <=> hydrogen peroxide + glyoxylate + ethylamine in the intracellular. N-ethylglycine:oxygen oxidoreductase (deaminating) (EC 1.4.3.19), encoded by MetaCyc_GHH2_926_MONOMER.
- H(+) + H2O + sulfoethylcysteine <=> H(+) + NH4(+) + pyruvate + coenzyme M in the intracellular. MNXR1241_i, no gene assigned.
- H2O + cystine zwitterion <=> NH4(+) + pyruvate + 3-disulfanyl-L-alanine zwitterion in the intracellular. MNXR37072_i (EC 4.4.1.-), encoded by MetaCyc_GHH2_3237_MONOMER.
- alpha-aminobutyric acid + H2O <=> 2-oxobutanoate + NH4(+) + 2 H(+) in the intracellular. RXN-14033, encoded by MetaCyc_GHH2_2705_MONOMER or MetaCyc_GHH2_3237_MONOMER.
- NH4(+) + 2-oxobutanoate <=> L-homoserine zwitterion in the intracellular. MNXR5580_i (EC 4.4.1.1), encoded by MetaCyc_GHH2_3237_MONOMER.
- CoA + O-succinyl-L-homoserinate(1-) <=> L-homoserine zwitterion + succinyl-CoA in the intracellular. MNXR61980_i (EC 2.3.1.46), encoded by MetaCyc_GHH2_1536_MONOMER.
- H(+) + CoA + N(2)-(3-carboxylatopropionyl)-L-arginine(1-) <=> L-argininium(1+) + succinyl-CoA in the intracellular. MNXR61879_i (EC 2.3.1.109), no gene assigned.
- ADP + phosphate + succinyl-CoA <=> CoA + succinate(2-) + ATP in the intracellular. MNXR64187_i (EC 6.2.1.5), encoded by MetaCyc_GHH2_597_MONOMER or MetaCyc_GHH2_596_MONOMER.
- H(+) + CoA + succinate(2-) + GTP <=> GDP(2-) + phosphate + succinyl-CoA in the intracellular. MNXR64188_i (EC 6.2.1.4), encoded by MetaCyc_GHH2_597_MONOMER.
- H2O + (S)-2,3,4,5-tetrahydrodipicolinate(2-) + succinyl-CoA <=> CoA + L-2-succinylamino-6-oxoheptanedioate(3-) in the intracellular. MNXR64196_i (EC 2.3.1.117), encoded by MetaCyc_GHH2_2804_MONOMER.
- (R)-methylmalonyl-CoA <=> succinyl-CoA in the intracellular. MNXR62033_i (EC 5.4.99.2), encoded by MetaCyc_GHH2_2533_MONOMER.
- CoA + 3-oxoadipyl-CoA(5-) <=> acetyl-CoA(4-) + succinyl-CoA in the intracellular. MNXR63213_i (EC 2.3.1.174), encoded by MetaCyc_GHH2_2516_MONOMER.
- H(+) + glycine + succinyl-CoA <=> CoA + CO(2) + 5-aminolevulinate in the intracellular. MNXR61836_i (EC 2.3.1.37), encoded by MetaCyc_GHH2_773_MONOMER.
- 2-Hydroxymuconate semialdehyde + CO(2) <=> H(+) + H(+) + 2-hydroxy-5-carboxymuconate-6-semialdehyde in the intracellular. MNXR62231_i, no gene assigned.
- H(+) + 2-hydroxy-5-carboxymuconate-6-semialdehyde <=> 3,4-dihydroxybenzoate + dioxygen in the intracellular. MNXR21085_i, no gene assigned.
- 2 H(+) + dioxygen + L-tryptophan zwitterion <=> N-formylkynurenine in the intracellular. MNXR37809_i (EC 1.13.11.11, 1.13.11.52), encoded by MetaCyc_GHH2_1456_MONOMER or MetaCyc_GHH2_1239_MONOMER.
- H(+) + 6-(2-azaniumyl-2-carboxylatoethyl)-7,8-dioxo-1,2,3,4,7,8-hexahydroquinoline-2,4-dicarboxylate + 3 dioxygen <=> 4,5-dioxo-4,5-dihydro-1H-pyrrolo[2,3-f]quinoline-2,7,9-tricarboxylate + 2 H2O + 2 hydrogen peroxide in the intracellular. MNXR19275_i (EC 1.3.3.11), encoded by MetaCyc_GHH2_3559_MONOMER.
- N-formylkynurenine <=> D-tryptophan zwitterion + dioxygen in the intracellular. MNXR37808_i (EC 1.13.11.52), encoded by MetaCyc_GHH2_1456_MONOMER.
- CO(2) + succinate(2-) + 2-hydroxyphytanoyl-CoA(4-) <=> 2-oxoglutarate + dioxygen + phytanoyl-CoA(4-) in the intracellular. phytanoyl-CoA, 2-oxoglutarate:oxygen oxidoreductase (2-hydroxylating) (EC 1.14.11.18), encoded by MetaCyc_GHH2_1377_MONOMER.
- 2 H(+) + a [2-oxoglutarate dehydrogenase E2 protein] N6-lipoyl-L-lysine + 2-oxoglutarate <=> a [2-oxoglutarate dehydrogenase E2 protein] N6-S-succinyldihydrolipoyl-L-lysine + CO(2) in the intracellular. MNXR19607_i (EC 1.2.4.2), encoded by MetaCyc_GHH2_101_MONOMER.
- H(+) + a [2-oxoglutarate dehydrogenase E2 protein] N6-dihydrolipoyl-L-lysine + succinyl-CoA <=> CoA + a [2-oxoglutarate dehydrogenase E2 protein] N6-S-succinyldihydrolipoyl-L-lysine in the intracellular. MNXR63852_i (EC 2.3.1.61), no gene assigned.
- 2 H(+) + L-2-amino-3-oxobutanoate <=> ammonioacetone + CO(2) in the intracellular. R03758 (EC 1.1.1.103), no gene assigned.
- CoA + (S)-3-methyl-2-oxovalerate + NAD(+) <=> NADH(2-) + CO(2) + 2-methylbutanoyl-CoA in the intracellular. (S)-3-methyl-2-oxopentanoate:NAD+ 2-oxidoreductase (CoA-methylbutanoylating) (EC 1.2.1.-, 1.2.1.25), encoded by MetaCyc_GHH2_1236_MONOMER.
- an oxidized electron-transfer flavoprotein + 2-methylbutanoyl-CoA <=> a reduced electron-transfer flavoprotein + 2-methylbut-2-enoyl-CoA in the intracellular. MNXR36760_i (EC 1.3.8.5), no gene assigned.
- an oxidized electron-transfer flavoprotein + isovaleryl-CoA <=> a reduced electron-transfer flavoprotein + 3-methylcrotonyl-CoA in the intracellular. MNXR63858_i (EC 1.3.8.4), no gene assigned.
- crotonoyl-CoA(4-) + a reduced electron-transfer flavoprotein <=> an oxidized electron-transfer flavoprotein + butanoyl-CoA in the intracellular. MNXR20180_i (EC 1.3.8.1), no gene assigned.
- acetoacetate + butanoyl-CoA <=> butyrate + acetoacetyl-CoA in the intracellular. MNXR61623_i (EC 2.8.3.9), no gene assigned.
- diphosphate(3-) + AMP + acetoacetyl-CoA <=> CoA + acetoacetate + ATP in the intracellular. MNXR61848_i (EC 6.2.1.16), encoded by MetaCyc_GHH2_2545_MONOMER.
- acetoacetate + L-3-aminobutanoyl-CoA(3-) <=> acetyl-CoA(4-) + (5S)-5-amino-3-oxohexanoic acid zwitterion in the intracellular. MNXR20687_i, no gene assigned.
- H(+) + CoA + dTDP-4-acetamido-4,6-dideoxy-D-galactose <=> dTDP-4-amino-4,6-dideoxy-D-galactose + acetyl-CoA(4-) in the intracellular. TDPFUCACTRANS-RXN.c (EC 2.3.1.-, 2.3.1.210), no gene assigned.
- dTDP-4-amino-4,6-dideoxy-D-galactose + 2-oxoglutarate <=> dTDP-4-dehydro-6-deoxy-alpha-D-glucose + L-glutamate in the intracellular. dTDP-4-amino-4,6-dideoxy-D-galactose:2-oxoglutarate aminotransferase (EC 2.6.1.-, 2.6.1.59), encoded by MetaCyc_GHH2_1253_MONOMER.
- L-glutamate + N-acetylglutaminylglutamine amide <=> L-glutamine zwitterion + N-acetylglutaminylglutamine in the intracellular. MNXR63001_i, encoded by MetaCyc_GHH2_691_MONOMER.
- H(+) + CoA + H2O + N-acetylglutaminylglutamine <=> acetyl-CoA(4-) + 2 L-glutamine zwitterion in the intracellular. MNXR63000_i, no gene assigned.
- CoA + a [methyl-Co(III) corrinoid Fe-S protein] + carbon monoxide <=> acetyl-CoA(4-) + a [Co(I) corrinoid Fe-S protein] in the intracellular. MNXR61853_i (EC 2.3.1.169), no gene assigned.
- 5-methyltetrahydrofolate(2-) + a [Co(I) corrinoid Fe-S protein] <=> (6S)-5,6,7,8-tetrahydrofolate + a [methyl-Co(III) corrinoid Fe-S protein] in the intracellular. MNXR20546_i (EC 2.1.1.258), no gene assigned.
- (6S)-5,6,7,8-tetrahydrofolate + N-formylmethionyl-tRNA(fMet) <=> 10-formyltetrahydrofolate(2-) + L-methionyl-tRNA(fMet) in the intracellular. MNXR62026_i (EC 2.1.2.9), encoded by MetaCyc_GHH2_3869_MONOMER.
- (6R)-5,10-methylenetetrahydrofolate + H2O <=> formaldehyde + (6S)-5,6,7,8-tetrahydrofolate in the intracellular. R09093, no gene assigned.
- H(+) + acetyl-CoA(4-) + malonyl-CoA <=> CoA + CO(2) + acetoacetyl-CoA in the intracellular. MNXR62395_i (EC 2.3.1.194), encoded by MetaCyc_GHH2_2545_MONOMER.
- CoA + acetoacetyl-CoA <=> 2 acetyl-CoA(4-) in the intracellular. MNXR61851_i (EC 2.3.1.9), encoded by MetaCyc_GHH2_2534_MONOMER.
- 3 H(+) + acetyl-CoA(4-) + 3-hydroxyadipyl-CoA <=> CoA + 2-[(1R,6S)-1,6-dihydroxycyclohexa-2,4-dien-1-yl]acetyl-coA + 2 H2O in the intracellular. MNXR55229_i, encoded by MetaCyc_GHH2_2536_MONOMER.
- CoA + 2-methylacetoacetyl-CoA(4-) <=> acetyl-CoA(4-) + propanoyl-CoA in the intracellular. MNXR62028_i (EC 2.3.1.9), encoded by MetaCyc_GHH2_2534_MONOMER.
- H2O + oxaloacetate + propanoyl-CoA <=> H(+) + CoA + (2S,3S)-2-methylcitrate(3-) in the intracellular. MNXR61478_i (EC 2.3.3.5), encoded by MetaCyc_GHH2_1231_MONOMER.
- (Z)-but-2-ene-1,2,3-tricarboxylate + H2O <=> (2S,3S)-2-methylcitrate(3-) in the intracellular. MNXR33677_i (EC 4.2.1.79), encoded by MetaCyc_GHH2_1232_MONOMER or MetaCyc_GHH2_3077_MONOMER.
- diphosphate(3-) + AMP + propanoyl-CoA <=> CoA + ATP + propionate in the intracellular. MNXR62077_i (EC 6.2.1.17), encoded by MetaCyc_GHH2_2732_MONOMER.
- CoA + β-ketovaleryl-CoA <=> acetyl-CoA(4-) + propanoyl-CoA in the intracellular. MNXR62625_i (EC 2.3.1.9), encoded by MetaCyc_GHH2_2534_MONOMER.
- H(+) + NADH(2-) + propanoyl-CoA <=> CoA + NAD(+) + propanal in the intracellular. MNXR62675_i (EC 1.2.1.-), no gene assigned.
- H(+) + NADH(2-) + 2-methylacetoacetyl-CoA(4-) <=> 2-methyl-3-hydroxybutyryl-CoA + NAD(+) in the intracellular. MNXR61443_i (EC 1.1.1.178), no gene assigned.
- H2O + 2-methylbut-2-enoyl-CoA <=> 2-methyl-3-hydroxybutyryl-CoA in the intracellular. MNXR64201_i (EC 4.2.1.17), encoded by MetaCyc_GHH2_2536_MONOMER.
- CoA + 4-methyl-2-oxopentanoate + NAD(+) <=> NADH(2-) + CO(2) + isovaleryl-CoA in the intracellular. MNXR61624_i (EC 1.2.1.-), encoded by MetaCyc_GHH2_1236_MONOMER.
- H(+) + a palmitoyl-[acp] + malonyl-CoA <=> a 3-oxo-stearoyl-[acp] + CoA + CO(2) in the intracellular. MNXR63788_i (EC 2.3.1.41), encoded by MetaCyc_GHH2_2756_MONOMER or MetaCyc_GHH2_3157_MONOMER.
- H(+) + a 3-oxo-stearoyl-[acp] + NADPH <=> a (R)-3-hydroxystearoyl-[acp] + NADP(+) in the intracellular. MNXR23932_i (EC 1.1.1.100), encoded by MetaCyc_GHH2_3159_MONOMER.
- a trans-octadec-2-enoyl-[acp] + H2O <=> a (R)-3-hydroxystearoyl-[acp] in the intracellular. MNXR23933_i (EC 4.2.1.59), no gene assigned.
- H(+) + a cis,cis-delta7,19-3-oxo-C38:2-[acp] + NADPH <=> a cis,cis-delta7,19-3-hydroxyC38:2-[acp] + NADP(+) in the intracellular. MNXR64040_i (EC 1.1.1.100), encoded by MetaCyc_GHH2_3159_MONOMER.
- H(+) + a 3-oxo-pimelyl-[acp] methyl ester + NADPH <=> a 3R-hydroxypimelyl-[acp] methyl ester + NADP(+) in the intracellular. MNXR21510_i (EC 1.1.1.100), encoded by MetaCyc_GHH2_3159_MONOMER.
- a 3R-hydroxypimelyl-[acp] methyl ester <=> an enoylpimelyl-[acp] methyl ester + H2O in the intracellular. MNXR21511_i (EC 4.2.1.59), no gene assigned.
- H(+) + an enoylpimelyl-[acp] methyl ester + NADPH <=> a pimelyl-[acp] methyl ester + NADP(+) in the intracellular. MNXR21512_i (EC 1.3.1.10), no gene assigned.
- H(+) + a pimelyl-[acp] + methanol <=> a pimelyl-[acp] methyl ester + H2O in the intracellular. MNXR21513_i (EC 3.1.1.85), encoded by MetaCyc_GHH2_774_MONOMER.
- H(+) + a cis,cis-delta19,31-3-oxo-C50:2-[acp] + NADPH <=> a cis,cis-delta19,31-3-hydroxyC50:2-[acp] + NADP(+) in the intracellular. MNXR64091_i (EC 1.1.1.100), encoded by MetaCyc_GHH2_3159_MONOMER.
- NADPH + a 3-oxo-behenoyl-[acp] <=> NADP(+) + a (R)-3-hydroxybehenoyl-[acp] in the intracellular. MNXR24442_i (EC 1.1.1.100), encoded by MetaCyc_GHH2_3159_MONOMER.
- H2O + a trans-docos-2-enoyl-[acp] <=> a (R)-3-hydroxybehenoyl-[acp] in the intracellular. MNXR24505_i (EC 4.2.1.-), no gene assigned.
- H(+) + a cis,cis-delta5,23-3-oxo-C42:2-[acp] + NADPH <=> a cis,cis-delta5,23-3-hydroxyC42:2-[acp] + NADP(+) in the intracellular. MNXR64024_i (EC 1.1.1.100), encoded by MetaCyc_GHH2_3159_MONOMER.
- glycolaldehyde + H(+) + NADPH <=> ethylene glycol + NADP(+) in the intracellular. RXN-14023, encoded by MetaCyc_GHH2_236_MONOMER or MetaCyc_GHH2_1455_MONOMER or MetaCyc_GHH2_1787_MONOMER or MetaCyc_GHH2_1939_MONOMER.
- H(+) + a cis,cis-delta15,33-3-oxo-C52:2-[acp] + NADPH <=> a cis,cis-delta15,33-3-hydroxy C52:2-[acp] + NADP(+) in the intracellular. MNXR64017_i (EC 1.1.1.100), encoded by MetaCyc_GHH2_3159_MONOMER.
- H(+) + a cis-delta5-3-oxo-C24:1-[acp] + NADPH <=> a cis-delta5-3-hydroxyC24:1-[acp] + NADP(+) in the intracellular. MNXR64080_i (EC 1.1.1.100), encoded by MetaCyc_GHH2_3159_MONOMER.
- H(+) + a cis,cis-delta7,25-3-oxo-C44:2-[acp] + NADPH <=> a cis,cis-delta7,25-3-hydroxyC44:2-[acp] + NADP(+) in the intracellular. MNXR64056_i (EC 1.1.1.100), encoded by MetaCyc_GHH2_3159_MONOMER.
- H(+) + NADPH + a 3-oxo-docosapentaenoyl [acp] <=> NADP(+) + 3R-hydroxy-docosapentaenoyl [acp] in the intracellular. MNXR62742_i (EC 1.1.1.100), encoded by MetaCyc_GHH2_3159_MONOMER.
- H(+) + a 3-oxo-cis-Δ9-hexadecenoyl-[acp] + NADPH <=> a 3R-hydroxy cis Δ9-hexadecenoyl-[acp] + NADP(+) in the intracellular. MNXR20969_i (EC 1.1.1.100), encoded by MetaCyc_GHH2_3159_MONOMER.
- a 3R-hydroxy cis Δ9-hexadecenoyl-[acp] <=> a trans-Δ3-cis-Δ9-hexadecenoyl-[acp] + H2O in the intracellular. MNXR20970_i (EC 4.2.1.59), no gene assigned.
- H(+) + a trans-Δ3-cis-Δ9-hexadecenoyl-[acp] + NADPH <=> NADP(+) + a palmitoleoyl-[acp] in the intracellular. MNXR20971_i (EC 1.3.1.10), no gene assigned.
- H2O + a palmitoleoyl-[acp] <=> H(+) + holo-[acyl-carrier protein] + palmitoleate in the intracellular. MNXR37888_i (EC 3.1.2.14), no gene assigned.
- H(+) + UDP-2,3-bis(3-hydroxytetradecanoyl)-D-glucosamine(2-) + holo-[acyl-carrier protein] <=> UDP-3-O-[(3R)-3-hydroxytetradecanoyl]-D-glucosamine(1-) + an (3R)-3-hydroxymyristoyl-[acp] in the intracellular. MNXR38093_i (EC 2.3.1.191), encoded by MetaCyc_GHH2_3567_MONOMER.
- H(+) + NADPH + a 3-oxo-myristoyl-[acp] <=> NADP(+) + an (3R)-3-hydroxymyristoyl-[acp] in the intracellular. MNXR23878_i (EC 1.1.1.100), encoded by MetaCyc_GHH2_3159_MONOMER.
- H2O + a trans tetradec-2-enoyl-[acp] <=> an (3R)-3-hydroxymyristoyl-[acp] in the intracellular. MNXR23879_i (EC 4.2.1.59), no gene assigned.
- UDP-N-acetyl-alpha-D-glucosamine(2-) + an (3R)-3-hydroxymyristoyl-[acp] <=> UDP-3-O-[(3R)-3-hydroxytetradecanoyl]-N-acetyl-alpha-D-glucosamine + holo-[acyl-carrier protein] in the intracellular. MNXR38095_i (EC 2.3.1.129), encoded by MetaCyc_GHH2_1255_MONOMER or MetaCyc_GHH2_2499_MONOMER.
- holo-[acyl-carrier protein] + a [glycine-cleavage complex H protein] N6-octanoyl-L-lysine <=> an octanoyl-[acp] + glycine cleavage system lipoyl carrier in the intracellular. MNXR62757_i (EC 2.3.1.181), encoded by MetaCyc_GHH2_585_MONOMER.
- H(+) + an octanoyl-[acp] + malonyl-CoA <=> CoA + CO(2) + a 3-oxo-decanoyl-[acp] in the intracellular. MNXR63794_i (EC 2.3.1.41), encoded by MetaCyc_GHH2_2756_MONOMER or MetaCyc_GHH2_3157_MONOMER.
- H(+) + NADPH + a 3-oxo-decanoyl-[acp] <=> NADP(+) + an (R)-3-hydroxydecanoyl-[acp] in the intracellular. MNXR23871_i (EC 1.1.1.100), encoded by MetaCyc_GHH2_3159_MONOMER.
- H2O + a trans-Δ2-decenoyl-[acp] <=> an (R)-3-hydroxydecanoyl-[acp] in the intracellular. MNXR20342_i (EC 4.2.1.59), no gene assigned.
- H(+) + NADPH + a 3-oxo-hexanoyl-[acp] <=> an (R)-3-hydroxyhexanoyl-[acp] + NADP(+) in the intracellular. MNXR23864_i (EC 1.1.1.100), encoded by MetaCyc_GHH2_3159_MONOMER.
- H2O + a trans hex-2-enoyl-[acp] <=> an (R)-3-hydroxyhexanoyl-[acp] in the intracellular. MNXR23865_i (EC 4.2.1.59), no gene assigned.
- H(+) + NADPH + 3-oxo-eicosatrienoyl-CoA <=> NADP(+) + 3-hydroxy-eicosatrienoyl-CoA in the intracellular. MNXR62733_i (EC 1.1.1.100), encoded by MetaCyc_GHH2_3159_MONOMER.
- H(+) + NADPH + an acetoacetyl-[acp] <=> NADP(+) + a (R)-3-hydroxybutanoyl-[acp] in the intracellular. MNXR23861_i (EC 1.1.1.100), encoded by MetaCyc_GHH2_3159_MONOMER.
- H2O + a crotonyl-[acp] <=> a (R)-3-hydroxybutanoyl-[acp] in the intracellular. MNXR20006_i (EC 4.2.1.59), no gene assigned.
- H(+) + a cis,cis-delta11,23-3-oxo-C42:2-[acp] + NADPH <=> a cis,cis-delta11,23-3-hydroxyC42:2-[acp] + NADP(+) in the intracellular. MNXR64075_i (EC 1.1.1.100), encoded by MetaCyc_GHH2_3159_MONOMER.
- H(+) + NADPH + a 3-oxo-dodecanoyl-[acp] <=> a (R)-3-hydroxydodecanoyl-[acp] + NADP(+) in the intracellular. MNXR23874_i (EC 1.1.1.100), encoded by MetaCyc_GHH2_3159_MONOMER.
- H2O + a trans dodec-2-enoyl-[acp] <=> a (R)-3-hydroxydodecanoyl-[acp] in the intracellular. MNXR23875_i (EC 4.2.1.59), no gene assigned.
- H(+) + a cis,cis-delta5,17-3-oxo-C36:2-[acp] + NADPH <=> a cis,cis-delta5,17-3-hydroxyC36:2[acp] + NADP(+) in the intracellular. MNXR64058_i (EC 1.1.1.100), encoded by MetaCyc_GHH2_3159_MONOMER.
- H(+) + a cis,cis-delta17,35-3-oxo-C54:2-[acp] + NADPH <=> a cis,cis-delta17,35-3-hydroxyC54:2-[acp] + NADP(+) in the intracellular. MNXR64025_i (EC 1.1.1.100), encoded by MetaCyc_GHH2_3159_MONOMER.
- H(+) + a cis,cis-delta9,21-3-oxo-C40:2-[acp] + NADPH <=> a cis,cis-delta9,21-3-hydroxyC40:2-[acp] + NADP(+) in the intracellular. MNXR64037_i (EC 1.1.1.100), encoded by MetaCyc_GHH2_3159_MONOMER.
- H(+) + NADPH + a 3-oxo-octanoyl-[acp] <=> a (R)-3-hydroxyoctanoyl-[acp] + NADP(+) in the intracellular. MNXR23868_i (EC 1.1.1.100), encoded by MetaCyc_GHH2_3159_MONOMER.
- H2O + a trans oct-2-enoyl-[acp] <=> a (R)-3-hydroxyoctanoyl-[acp] in the intracellular. MNXR20007_i (EC 4.2.1.59), no gene assigned.
- H(+) + mercury(0) + NADP(+) <=> Hg(2+) + NADPH in the intracellular. Hg:NADP+ oxidoreductase (EC 1.16.1.1), encoded by MetaCyc_GHH2_1700_MONOMER.
- H(+) + phenylmercury acetate <=> Hg(2+) + benzene + acetate in the intracellular. MNXR20754_i (EC 4.99.1.2), no gene assigned.
- H2O + phenyl acetate <=> H(+) + acetate + phenol in the intracellular. phenyl acetate acetylhydrolase (EC 3.1.1.2), encoded by MetaCyc_GHH2_2616_MONOMER.
- 2 H(+) + acetate + L-selenocysteine zwitterion <=> H(+) + O-acetyl-L-serine zwitterion + hydrogen selenide in the intracellular. O3-Acetyl-L-serine acetate-lyase (adding hydrogen sulfide) (EC 2.5.1.47), encoded by MetaCyc_GHH2_2477_MONOMER.
- H(+) + a cis,cis-delta13,31-3-oxo-C50:2-[acp] + NADPH <=> a cis,cis-delta13,31-3-hydroxy C50:2-[acp] + NADP(+) in the intracellular. MNXR64011_i (EC 1.1.1.100), encoded by MetaCyc_GHH2_3159_MONOMER.
- H(+) + a cis-delta7-3-oxo-C26:1-[acp] + NADPH <=> a cis-delta7-3-hydroxyC26:1-[acp] + NADP(+) in the intracellular. MNXR64052_i (EC 1.1.1.100), encoded by MetaCyc_GHH2_3159_MONOMER.
- H(+) + a cis,cis-delta9,27-3-oxo-C46:2-[acp] + NADPH <=> a cis,cis-delta9,27-3-hydroxyC46:2-[acp] + NADP(+) in the intracellular. MNXR64073_i (EC 1.1.1.100), encoded by MetaCyc_GHH2_3159_MONOMER.
- H(+) + a cis,cis-delta15,27-3-oxo-C46:2-[acp] + NADPH <=> a cis,cis-delta15,27-3-hydroxyC46:2-[acp] + NADP(+) in the intracellular. MNXR64065_i (EC 1.1.1.100), encoded by MetaCyc_GHH2_3159_MONOMER.
- H(+) + a cis,cis-delta19,37-3-oxo-C56:2-[acp] + NADPH <=> a cis,cis-delta19,37-3-hydroxy-C56:2-[acp] + NADP(+) in the intracellular. MNXR64059_i (EC 1.1.1.100), encoded by MetaCyc_GHH2_3159_MONOMER.
- H(+) + a cis-delta15-3-oxo-C34:1-[acp] + NADPH <=> a cis-delta15-3-hydroxyC34:1-[acp] + NADP(+) in the intracellular. MNXR64051_i (EC 1.1.1.100), encoded by MetaCyc_GHH2_3159_MONOMER.
- H(+) + a cis-delta13-3-oxo-C32:1-[acp] + NADPH <=> a cis-delta13-3-hydroxyC32:1-[acp] + NADP(+) in the intracellular. MNXR64039_i (EC 1.1.1.100), encoded by MetaCyc_GHH2_3159_MONOMER.
- H(+) + a 3-oxo-petroslinoyl-[acp] + NADPH <=> a (R)-3-hydroxypetroselinoyl-[acp] + NADP(+) in the intracellular. MNXR23888_i (EC 1.1.1.100), encoded by MetaCyc_GHH2_3159_MONOMER.
- a petrosel-2-enoyl-[acp] + H2O <=> a (R)-3-hydroxypetroselinoyl-[acp] in the intracellular. MNXR23889_i (EC 4.2.1.-), no gene assigned.
- H(+) + NADPH + a 3-oxoacyl-[acp] <=> NADP(+) + a (3R)-3-hydroxyacyl-[acyl-carrier protein] in the intracellular. MNXR19616_i (EC 1.1.1.100), encoded by MetaCyc_GHH2_3159_MONOMER.
- H2O + a trans-2-enoyl-[acyl-carrier protein] <=> a (3R)-3-hydroxyacyl-[acyl-carrier protein] in the intracellular. MNXR19611_i (EC 4.2.1.59), encoded by MetaCyc_GHH2_2498_MONOMER or MetaCyc_GHH2_2816_MONOMER.
- H(+) + a 3-oxo-glutaryl-[acp] methyl ester + NADPH <=> a 3R-hydroxyglutaryl-[acp] methyl ester + NADP(+) in the intracellular. MNXR21506_i (EC 1.1.1.100), no gene assigned.
- a 3R-hydroxyglutaryl-[acp] methyl ester <=> an enoylglutaryl-[acp] methyl ester + H2O in the intracellular. MNXR21507_i (EC 4.2.1.59), no gene assigned.
- H(+) + NADPH + 3-oxo-docosapentaenoyl-CoA <=> NADP(+) + 3-hydroxy-docosapentaenoyl-CoA in the intracellular. MNXR62989_i (EC 1.1.1.100), encoded by MetaCyc_GHH2_3159_MONOMER.
- 2 H(+) + riboflavin + NADPH <=> H(+) + reduced riboflavin + NADP(+) in the intracellular. reduced-riboflavin:NADP+ oxidoreductase (EC 1.5.1.30, 1.5.1.41), encoded by MetaCyc_GHH2_1508_MONOMER or MetaCyc_GHH2_3121_MONOMER.
- 1-pyrroline-3-hydroxy-5-carboxylate + NADP(+) + 2 H2O <=> NADPH + H(+) + 4-hydroxy-L-glutamate: C5H8NO5 in the intracellular. RXN-14050, encoded by MetaCyc_GHH2_1461_MONOMER.
- 3 H(+) + NADP(+) + divinyl protochlorophyllide a <=> NADPH + 131-oxo-magnesium-protoporphyrin IX 13-monomethyl ester in the intracellular. MNXR37828_i (EC 1.14.13.-), no gene assigned.
- 3 H(+) + NADP(+) + 131-oxo-magnesium-protoporphyrin IX 13-monomethyl ester <=> NADPH + 131-hydroxy-magnesium-protoporphyrin IX 13-monomethyl ester in the intracellular. MNXR37827_i (EC 1.14.13.-), no gene assigned.
- H2O + NADPH + magnesium-protoporphyrin IX 13-monomethyl ester <=> 3 H(+) + NADP(+) + 131-hydroxy-magnesium-protoporphyrin IX 13-monomethyl ester in the intracellular. MNXR52397_i (EC 1.14.13.-), no gene assigned.
- H(+) + oxalatosuccinate(3-) + NADPH <=> D-threo-isocitrate(3-) + NADP(+) in the intracellular. MNXR5632_i (EC 1.1.1.-, 1.1.1.42), encoded by MetaCyc_GHH2_2575_MONOMER.
- H2O + cis-aconitate(3-) <=> D-threo-isocitrate(3-) in the intracellular. MNXR444_i (EC 4.2.1.3), encoded by MetaCyc_GHH2_1506_MONOMER or MetaCyc_GHH2_2825_MONOMER.
- citrate <=> D-threo-isocitrate(3-) in the intracellular. RXN-14047, encoded by MetaCyc_GHH2_1506_MONOMER or MetaCyc_GHH2_2825_MONOMER.
- D-threo-isocitrate(3-) + NADP(+) <=> CO(2) + 2-oxoglutarate + NADPH in the intracellular. MNXR3069_i (EC 1.1.1.42), encoded by MetaCyc_GHH2_2575_MONOMER.
- 3 H(+) + NH4(+) + 2 reduced ferredoxin + 2-oxoglutarate <=> 2 oxidized ferredoxin + H2O + L-glutamate in the intracellular. L-glutamate:ferredoxin oxidoreductase (deaminating) (EC 1.4.7.1), encoded by MetaCyc_GHH2_96_MONOMER or MetaCyc_GHH2_3219_MONOMER.
- H(+) + CO(2) + reduced ferredoxin <=> oxidized ferredoxin + H2O + carbon monoxide in the intracellular. MNXR57132_i (EC 1.2.7.4), no gene assigned.
- H(+) + 3-(methylthio)propionate + formate + carbon monoxide <=> dioxygen + 1,2-dihydroxy-3-keto-5-methylthiopentene in the intracellular. MNXR57227_i (EC 1.13.11.53), encoded by MetaCyc_GHH2_750_MONOMER.
- CO(2) + succinate(2-) + a 2-hydroxy-3-methyl-branched 2,3,4-saturated fatty acyl-CoA <=> 2-oxoglutarate + dioxygen + a 3-methyl-branched 2,3,4-saturated fatty acyl-CoA in the intracellular. MNXR64142_i (EC 1.14.11.-), encoded by MetaCyc_GHH2_1377_MONOMER.
- 2 H(+) + 2-oxoglutarate + dioxygen <=> 3 CO(2) + H2O + ethene in the intracellular. 2-oxoglutarate:oxygen oxidoreductase (decarboxylating, ethylene-forming) (EC 1.13.12.19), no gene assigned.
- a cis-delta17-C36:1-[acp] + a malonyl-[acp] <=> a cis-delta19-3-oxo-C38:1-[acp] + CO(2) + holo-[acyl-carrier protein] in the intracellular. MNXR64009_i (EC 2.3.1.41), encoded by MetaCyc_GHH2_3157_MONOMER.
- intracellular S0 + holo-[acyl-carrier protein] <=> a perthiol + intracellular S0 in the intracellular. MNXR37479_i, no gene assigned.
- a DsrEFH complex + a perthiol <=> [DsrEFH complex] persulfide + holo-[acyl-carrier protein] in the intracellular. MNXR37480_i, no gene assigned.
- a DsrEFH complex + [DsrC] persulfide <=> [DsrEFH complex] persulfide + a DsrC sulfur carrier protein in the intracellular. MNXR21810_i, no gene assigned.
- a DsrC protein with an intramolecular disulfide bond <=> a DsrC sulfur carrier protein in the intracellular. MNXR21792_i, no gene assigned.
- 3 H2O + [DsrC] persulfide <=> HSO(3)(-) + a DsrC sulfur carrier protein in the intracellular. MNXR21790_i (EC 1.8.99.1), encoded by MetaCyc_GHH2_1320_MONOMER.